Glycolysis / gluconeogenesis in Saccharomyces cerevisiae S288C
Subsystem of The Consensus Genome-Scale Metabolic Model of Yeast (hongzhonglu/digital_cell_course), a genome-scale metabolic model of Saccharomyces cerevisiae S288C. It holds 26 reactions and 42 genes.

reaction | equation | compartment | EC | gene rule | PMID
r_0165: mitochondrial alcohol dehydrogenase | acetaldehyde + H+ + NADH => ethanol + NAD | mitochondrion | 1.1.1.1 | ADH4 or ADH3 | 12499363
r_0174: aldehyde dehydrogenase (acetylaldehyde, NAD) | acetaldehyde + H2O + NAD => acetate + 2 H+ + NADH | mitochondrion | 1.2.1.5 | ALD4 | 15256563
r_0322: D-fructose 1-phosphate D-glyceraldehyde-3-phosphate-lyase | D-fructose 1-phosphate <=> D-glyceraldehyde + dihydroxyacetone phosphate | cytoplasm | 4.1.2.13 | FBA1 | -
r_0450: fructose-bisphosphate aldolase | D-fructose 1,6-bisphosphate <=> dihydroxyacetone phosphate + glyceraldehyde 3-phosphate | cytoplasm | 4.1.2.13 | FBA1 | 8435847
r_0990: sedoheptulose 1,7-bisphosphate D-glyceraldehyde-3-phosphate-lyase | sedoheptulose 1,7-bisphosphate <=> D-erythrose 4-phosphate + dihydroxyacetone phosphate | cytoplasm | 4.1.2.13 | FBA1 | -
r_1054: triose-phosphate isomerase | dihydroxyacetone phosphate <=> glyceraldehyde 3-phosphate | cytoplasm | 5.3.1.1 | TPI1 | 6759603
r_0486: glyceraldehyde-3-phosphate dehydrogenase | glyceraldehyde 3-phosphate + NAD + phosphate <=> 1,3-bisphospho-D-glycerate + H+ + NADH | cytoplasm | 1.2.1.12 | TDH3 or TDH1 or TDH2 | 3905788
r_0356: diphosphoglyceromutase | 1,3-bisphospho-D-glycerate <=> 2,3-bisphospho-D-glyceric acid + H+ | cytoplasm | 5.4.2.11 | GPM1 | 6313356
r_0892: phosphoglycerate kinase | 1,3-bisphospho-D-glycerate + ADP <=> 3-phosphonato-D-glycerate(3-) + ATP | cytoplasm | 2.7.2.3 | PGK1 | 6347186
r_0893: phosphoglycerate mutase | 3-phosphonato-D-glycerate(3-) <=> 2-phospho-D-glyceric acid | cytoplasm | 5.4.2.11 | YOR283W or GPM1 | 3033435
r_0366: enolase | 2-phospho-D-glyceric acid <=> H2O + phosphoenolpyruvate | cytoplasm | 4.2.1.11 | ERR2 or ENO1 or ENO2 or ERR3 or ERR1 | 7520111
r_0962: pyruvate kinase | ADP + H+ + phosphoenolpyruvate => ATP + pyruvate | cytoplasm | 2.7.1.40 | CDC19 or PYK2 | 6185493
r_0959: pyruvate decarboxylase | H+ + pyruvate => acetaldehyde + carbon dioxide | cytoplasm | 4.1.1.-, 4.1.1.1, 4.1.1.43, 4.1.1.74 | PDC6 or PDC1 or PDC5 | -
r_0173: aldehyde dehydrogenase (acetaldehyde, NADP) | acetaldehyde + H2O + NADP(+) => acetate + 2 H+ + NADPH | cytoplasm | 1.2.1.4 | ALD6 | 15256563
r_0960: pyruvate decarboxylase (acetoin-forming) | acetaldehyde + H+ + pyruvate => (R)-acetoin + carbon dioxide | cytoplasm | 4.1.1.-, 4.1.1.1, 4.1.1.43, 4.1.1.74 | PDC6 or PDC1 or PDC5 | 12902239
r_2115: alcohol dehydrogenase, (acetaldehyde to ethanol) | acetaldehyde + H+ + NADH => ethanol + NAD | cytoplasm | 1.1.1.1 | ADH5 or ADH1 | 12499363
r_2116: acetaldehyde dehydrogenase | acetaldehyde + H2O + NAD => acetate + 2 H+ + NADH | cytoplasm | 1.2.1.3 | HFD1 or ALD2 or ALD5 or ALD4 | -
r_0533: hexokinase (D-fructose:ATP) | ATP + D-fructose => ADP + D-fructose 6-phosphate + H+ | cytoplasm | 2.7.1.1 | NGK1 or HXK1 or HXK2 | -
r_0467: glucose-6-phosphate isomerase | D-glucose 6-phosphate <=> D-fructose 6-phosphate | cytoplasm | 5.3.1.9 | PGI1 | 8435847
r_0886: phosphofructokinase | ATP + D-fructose 6-phosphate => ADP + D-fructose 1,6-bisphosphate + H+ | cytoplasm | 2.7.1.11 | PFK1 and PFK2 | 3007939
r_0534: hexokinase (D-glucose:ATP) | ATP + D-glucose => ADP + D-glucose 6-phosphate + H+ | cytoplasm | 2.7.1.1, 2.7.1.2 | NGK1 or GLK1 or HXK1 or HXK2 or EMI2 | 6394965
r_0535: hexokinase (D-mannose:ATP) | ATP + D-mannose => ADP + D-mannose 6-phosphate + H+ | cytoplasm | 2.7.1.1 | NGK1 or HXK1 or HXK2 | -
r_0884: phosphoenolpyruvate carboxykinase | ATP + oxaloacetate => ADP + carbon dioxide + phosphoenolpyruvate | cytoplasm | 4.1.1.49 | PCK1 | -
r_0961: pyruvate dehydrogenase | coenzyme A + NAD + pyruvate => acetyl-CoA + carbon dioxide + NADH | mitochondrion | 1.2.4.1, 1.8.1.4, 2.3.1.12 | PDB1 and PDA1 and LPD1 and PDX1 and LAT1 | 8433986
r_0887: phosphofructokinase (s7p) | ATP + sedoheptulose 7-phosphate => ADP + H+ + sedoheptulose 1,7-bisphosphate | cytoplasm | 2.7.1.11 | PFK1 and PFK2 | -
r_2126: sedoheptulose bisphosphatase | H2O + sedoheptulose 1,7-bisphosphate => phosphate + sedoheptulose 7-phosphate | cytoplasm | 3.1.3.37 | SHB17 | 21663798, 22672422

Genes: ADH4, ADH3, ALD6, ALD4, FBA1, GPM1, ERR2, ENO1, ENO2, ERR3, ERR1, PGI1, TDH3, TDH1, TDH2, NGK1, HXK1, HXK2, GLK1, EMI2, PCK1, PFK1, PFK2, PGK1, YOR283W, PDC6, PDC1, PDC5, PDB1, PDA1, LPD1, PDX1, LAT1, CDC19, PYK2, TPI1, ADH5, ADH1, HFD1, ALD2, ALD5, SHB17